One subsystem of AGORA2 Bacillus cereus MSX D12, a genome-scale metabolic model of Bacillus cereus MSX D12, version 2.01: 25 reactions and 49 genes.

1. aldehyde dehydrogenase (aminoacetaldehyde, nad[c]), EC 1.2.1.3
   Aminoacetaldehyde + Water + Nicotinamide adenine dinucleotide <-> Glycine + 2 proton + Nicotinamide adenine dinucleotide - reduced  (cytosol)
   Genes: WP_000716475.1 or WP_000116809.1 or II9_RS20975 or II9_RS10695

2. (R)-Acetoin racemase
   (R)-Acetoin <-> (S)-Acetoin  (cytosol)
   Genes: II9_RS09100 or WP_000589966.1

3. 2-Oxogluterate synthase, EC 1.2.4.2, 1.8.1.4, 2.3.1.61
   Carbon dioxide + Nicotinamide adenine dinucleotide - reduced + Succinyl-CoA -> 2-Oxoglutarate + Coenzyme A + Nicotinamide adenine dinucleotide  (cytosol)
   Genes: II9_RS21075 or II9_RS21080

4. alcohol dehydrogenase (glycerol), EC 1.1.1.1
   D-Glyceraldehyde + proton + Nicotinamide adenine dinucleotide - reduced <-> Glycerol + Nicotinamide adenine dinucleotide  (cytosol)
   Genes: II9_RS14925 or II9_RS06120 or WP_000644542.1 or WP_000645256.1 or WP_001158502.1 or WP_000546065.1 or II9_RS16570

5. alcohol dehydrogenase (butanol), EC 1.1.1.-
   butanol + Nicotinamide adenine dinucleotide <-> Butanal + proton + Nicotinamide adenine dinucleotide - reduced  (cytosol)
   Genes: (WP_001179105.1 or II9_RS09870) and unknown gene

6. Lactaldehyde Dehydrogenase, EC 1.2.1.22
   Water + (S)-lactaldehyde + Nicotinamide adenine dinucleotide -> 2 proton + L-lactate + Nicotinamide adenine dinucleotide - reduced  (cytosol)
   Genes: II9_RS12565 and II9_RS12565

7. S lactate acetaldehyde lyase formate forming
   L-lactate -> Acetaldehyde + Formate  (cytosol)
   Genes: II9_RS18175

8. acetaldehyde dehydrogenase (acetylating), EC 1.2.1.10
   Acetaldehyde + Coenzyme A + Nicotinamide adenine dinucleotide <-> Acetyl-CoA + proton + Nicotinamide adenine dinucleotide - reduced  (cytosol)
   Genes: II9_RS06120

9. Acetyl-CoA:carbon-dioxide ligase (ADP-forming), EC 6.4.1.2
   Acetyl-CoA + Carboxybiotin-carboxyl-carrier protein -> Holocarboxylase (biotin covalent bound to Lys residue of apoC) + Malonyl-CoA  (cytosol)
   Genes: II9_RS04955 and II9_RS04960

10. phosphotransacetylase, EC 2.3.1.8
   Acetyl-CoA + hydrogenphosphate <-> Acetyl phosphate + Coenzyme A  (cytosol)
   Genes: II9_RS01010 or WP_000067214.1

11. acetate kinase, EC 2.7.2.1
   Acetate + ATP <-> Acetyl phosphate + ADP  (cytosol)
   Genes: WP_000034576.1 or II9_RS04735

12. L-Lactate dehydrogenase, irreversible
   2 Ferricytochrome c + L-lactate -> 2 Ferrocytochrome C + 2 proton + Pyruvate  (cytosol)
   Genes: II9_RS02845 or II9_RS18040 or WP_000820654.1 or WP_000715326.1 or II9_RS03480 or WP_000715338.1

13. 2-aceto-2-hydroxybutanoate synthase, EC 2.2.1.6
   2-Oxobutanoate + proton + Pyruvate -> (S)-2-Aceto-2-hydroxybutanoate + Carbon dioxide  (cytosol)
   Genes: WP_000095851.1 or WP_000019906.1 or WP_000437843.1

14. D-Lactate Dehydrogenase, EC 1.1.1.28
   D-lactate + Nicotinamide adenine dinucleotide <-> proton + Nicotinamide adenine dinucleotide - reduced + Pyruvate  (cytosol)

15. pyruvate formate lyase, EC 2.3.1.54
   Coenzyme A + Pyruvate -> Acetyl-CoA + Formate  (cytosol)
   Genes: II9_RS25230 or II9_RS25225

16. pyruvate oxidase, EC 1.2.2.2
   Water + Pyruvate + Ubiquinone-8 -> Acetate + Carbon dioxide + Ubiquinol-8  (cytosol)
   Genes: II9_RS15985

17. Pyrophosphate:acetate phosphotransferase
   Acetate + Diphosphate -> Acetyl phosphate + hydrogenphosphate  (cytosol)
   Genes: II9_RS25650 or WP_000113961.1

18. pyruvate decarboxylase, EC 4.1.1.1
   proton + Pyruvate -> Acetaldehyde + Carbon dioxide  (cytosol)
   Genes: II9_RS15565 or II9_RS15565

19. pyruvate oxidase, EC 1.2.3.3
   proton + O2 + hydrogenphosphate + Pyruvate -> Acetyl phosphate + Carbon dioxide + Hydrogen peroxide  (cytosol)
   Genes: WP_000467230.1

20. L-Lactate dehydrogenase (ubiquinone), EC 1.1.2.3
   L-lactate + Ubiquinone-8 -> Pyruvate + Ubiquinol-8  (cytosol)
   Genes: II9_RS18040 or II9_RS02845 or WP_000715326.1 or II9_RS03480 or WP_000820654.1 or WP_000715338.1

21. L-Lactate dehydrogenase (menaquinone), EC 1.1.2.3
   L-lactate + Menaquinone 8 -> Menaquinol 8 + Pyruvate  (cytosol)
   Genes: WP_000715338.1 or II9_RS02845 or II9_RS18040 or WP_000820654.1 or II9_RS03480 or WP_000715326.1

22. Malic Enzyme (NADP), EC 1.1.1.40
   L-malate + Nicotinamide adenine dinucleotide phosphate -> Carbon dioxide + Nicotinamide adenine dinucleotide phosphate - reduced + Pyruvate  (cytosol)
   Genes: II9_RS04945

23. Methylglyoxal Synthase, EC 4.2.3.3
   Dihydroxyacetone phosphate -> methylglyoxal + hydrogenphosphate  (cytosol)
   Genes: II9_RS19720 or WP_000684755.1

24. Lactoylglutathione Lyase, EC 4.4.1.5
   Reduced glutathione + methylglyoxal -> (R)-S-lactoylglutathionate(1-)  (cytosol)
   Genes: II9_RS12510 or II9_RS01870 or WP_033671951.1 or II9_RS23270

25. Hydroxyacylglutathione Hydrolase, EC 3.1.2.6
   Water + (R)-S-lactoylglutathionate(1-) -> Reduced glutathione + proton + D-lactate  (cytosol)
   Genes: II9_RS07290

Genes: WP_000716475.1, WP_000116809.1, II9_RS20975, II9_RS10695, II9_RS06120, II9_RS04955, II9_RS04960, WP_000095851.1, WP_000019906.1, WP_000437843.1, WP_000034576.1, II9_RS04735, II9_RS09100, WP_000589966.1, II9_RS21075, II9_RS21080, II9_RS14925, WP_000644542.1, WP_000645256.1, WP_001158502.1, WP_000546065.1, II9_RS16570, WP_001179105.1, II9_RS09870, II9_RS07290, II9_RS18175, II9_RS12565, II9_RS12510, II9_RS01870, WP_033671951.1, II9_RS23270, II9_RS02845, II9_RS18040, WP_000820654.1, WP_000715326.1, II9_RS03480, WP_000715338.1, II9_RS04945, II9_RS19720, WP_000684755.1, II9_RS25230, II9_RS25225, II9_RS15985, II9_RS25650, WP_000113961.1, II9_RS01010, WP_000067214.1, II9_RS15565, WP_000467230.1

Subsystem: Pyruvate metabolism